One subsystem of 46506.2062 (emmamglass/PATHGENN), a genome-scale metabolic model of Bacteroides stercoris: 68 reactions and 79 genes.
The model file names no subsystems; reactions are grouped by the subsystem or pathway that their identifiers have in BiGG, VMH, KEGG or MetaCyc, so a group may be only a fragment of its pathway.
Identifiers like bun:Bun01g_28500 are KEGG genes, often of other species, which seem to stand in for this genome's matching genes.

- GTP + ATP <=> AMP + Guanosine 5'-triphosphate,3'-diphosphate + 2 H+ in the cytosol. Gtp Diphosphokinase (EC 2.7.6.5), encoded by bun:Bun01g_28500 or bun:Bun01g_15310.
- H2O + Guanosine 5'-triphosphate,3'-diphosphate => Phosphate + H+ + Guanosine 3',5'-bis(diphosphate) in the cytosol. Guanosine-5'-Triphosphate,3'-Diphosphate Pyrophosphatase (EC 3.6.1.11, 3.6.1.40), encoded by tav:G4V39_10830.
- Guanosine 3',5'-bis(diphosphate) + H2O => PPi + GDP in the cytosol. Guanosine-3',5'-bis(diphosphate) 3'-pyrophosphohydrolase (EC 3.1.7.2), encoded by bun:Bun01g_28500 or bun:Bun01g_15310.
- H2O + ATP => ADP + Phosphate + H+ in the cytosol. 3.6.4.9-RXN (EC 3.6.1.15, 3.6.1.3, 3.6.1.5), encoded by asoc:CB4_02017 or bun:Bun01g_23920 or cia:BEN51_12455 or bun:Bun01g_14770 or micc:AUP74_00349.
- APS + PPi => ATP + Sulfate in the cytosol. Sulfate Adenylyltransferase (EC 2.7.7.4), encoded by fsu:Fisuc_0147 or kna:B0W47_02390 or cfm:BJL90_12025 or bun:Bun01g_21970 or bbt:BBta_6984 or bun:Bun01g_21960 or smai:EXU30_03395 or aar:Acear_2132 or idt:C5610_02560.
- H2O + AMP => Adenosine + Phosphate in the cytosol. 5'-Nucleotidase (EC 3.1.3.5), encoded by dun:FDZ78_08885 or bun:Bun01g_15380 or sala:ESZ53_08050 or bcel:BcellWH2_02041 or bis:DXK01_008870.
- Phosphate + Adenosine <=> Adenine + Ribose 1-phosphate in the cytosol. Purine Nucleoside Phosphorylase (EC 2.4.2.1), encoded by bhf:C3V43_14180.
- PRPP + Adenine => PPi + AMP + H+ in the cytosol. ADENPRIBOSYLTRAN-RXN (EC 2.4.2.7, 2.4.2.8), encoded by bun:Bun01g_08790 or bun:Bun01g_16810.
- Adenine + deoxyribose-1-phosphate => Phosphate + Deoxyadenosine in the cytosol. Deoxyadenosine:orthophosphate ribosyltransferase (EC 2.4.2.1), encoded by bhf:C3V43_14180.
- H2O + AMP <=> alpha-D-Ribose 5-phosphate + Adenine in the cytosol. Amp Phosphoribohydrolase (EC 3.2.2.4), encoded by tht:E2K93_01925 or bun:Bun01g_28120.
- HYXN + Ribose 1-phosphate => Phosphate + Inosine in the cytosol. Inosine:Phosphate Alpha-D-Ribosyltransferase (EC 2.4.2.1, 2.4.2.15), encoded by bhf:C3V43_14180.
- IMP + H2O <=> Inosine + Phosphate in the cytosol. 5'-AMP nucleotidase (EC 3.1.3.5, 3.1.3.99), encoded by dun:FDZ78_08885 or bun:Bun01g_15380 or sala:ESZ53_08050 or bcel:BcellWH2_02041 or bis:DXK01_008870.
- XAN + Ribose 1-phosphate => Phosphate + Xanthosine in the cytosol. Xanthosine:Orthophosphate Ribosyltransferase (EC 2.4.2.-, 2.4.2.1), encoded by bhf:C3V43_14180.
- Guanine + Ribose 1-phosphate => Phosphate + Guanosine in the cytosol. Purine Nucleoside Phosphorylase (EC 2.4.2.1, 2.4.2.15), encoded by bhf:C3V43_14180.
- GMP + H2O <=> Guanosine + Phosphate in the cytosol. 5'-AMP nucleotidase (EC 3.1.3.5), encoded by dun:FDZ78_08885 or bun:Bun01g_15380 or sala:ESZ53_08050 or bcel:BcellWH2_02041 or bis:DXK01_008870.
- dAMP + H2O => Deoxyadenosine + Phosphate in the cytosol. 2'-Deoxyadenosine 5'-monophosphate phosphohydrolase (EC 3.1.3.5), encoded by dun:FDZ78_08885 or bun:Bun01g_15380 or sala:ESZ53_08050 or bcel:BcellWH2_02041 or bis:DXK01_008870.
- ATP + APS <=> ADP + 3-phosphoadenylylsulfate + H+ in the cytosol. Adenylylsulfate Kinase (EC 2.7.1.25), encoded by kna:B0W47_02390 or cfm:BJL90_12025 or bbt:BBta_6984 or bhl:Bache_2853 or aar:Acear_2132.
- GDP + trdrd <=> dGDP + H2O + trdox in the cytosol. 2'-Deoxyguanosine 5'-diphosphate:oxidized-thioredoxin (EC 1.17.4.1), encoded by bun:Bun01g_00030.
- Phosphoenolpyruvate + H+ + dGDP <=> Pyruvate + dGTP in the cytosol. dATP:pyruvate O2-phosphotransferase (EC 2.7.1.40), encoded by bun:Bun01g_05600.
- GDP + Phosphoenolpyruvate + H+ <=> Pyruvate + GTP in the cytosol. GTP:pyruvate 2-O-phosphotransferase (EC 2.7.1.40), encoded by bun:Bun01g_05600.
- Phosphoenolpyruvate + H+ + dADP <=> Pyruvate + dATP in the cytosol. dATP:pyruvate 2-O-phosphotransferase (EC 2.7.1.40), encoded by bun:Bun01g_05600.
- ATP + trdrd <=> dATP + H2O + trdox in the cytosol. 2'-Deoxyadenosine 5'-Triphosphate:Oxydized-Thioredoxin 2'-Oxidoreductase (EC 1.17.4.2), encoded by cfm:BJL90_04050.
- ADP + trdrd <=> dADP + H2O + trdox in the cytosol. 2'-Deoxyadenosine 5'-diphosphate:oxidized-thioredoxin (EC 1.17.4.1), encoded by bun:Bun01g_00030.
- ATP + H+ + dAMP <=> ADP + dADP in the cytosol. Atp:Damp Phosphotransferase (EC 2.7.4.11, 2.7.4.3), encoded by bun:Bun01g_16800.
- GTP + trdrd <=> H2O + dGTP + trdox in the cytosol. 2'-Deoxyguanosine 5'-Triphosphate:Oxydized-Thioredoxin 2'-Oxidoreductase (EC 1.17.4.2), encoded by cfm:BJL90_04050.
- dGTP + H2O <=> Deoxyguanosine + Triphosphate + H+ in the cytosol. dGTP triphosphohydrolase (EC 3.1.5.1), encoded by bis:DXK01_003075.
- H2O + dGTP => PPi + 2 H+ + dGMP in the cytosol. 2'-Deoxyguanosine 5'-triphosphate diphosphohydrolase (EC 3.6.1.-, 3.6.1.19), encoded by bun:Bun01g_08050 or bun:Bun01g_36390.
- dGMP + H2O => Phosphate + Deoxyguanosine in the cytosol. 2'-Deoxyguanosine 5'-monophosphate phosphohydrolase (EC 3.1.3.5), encoded by dun:FDZ78_08885 or bun:Bun01g_15380 or sala:ESZ53_08050 or bcel:BcellWH2_02041 or bis:DXK01_008870.
- ATP + H+ + dGMP <=> ADP + dGDP in the cytosol. Dgmp Phosphotransferase (EC 2.7.4.12, 2.7.4.8), encoded by bun:Bun01g_36970.
- ATP => PPi + H+ + cAMP in the cytosol. Adenylate Cyclase, Nucleus (EC 4.6.1.1), encoded by sulr:B649_05835 or lep:Lepto7376_4199 or bcel:BcellWH2_02299 or ter:Tery_3412 or lfs:HFV01_24045 or same:SAMCFNEI73_pA0217 or lbo:LBWT_16550 or oni:Osc7112_5909 or sfd:USDA257_c59470 or mtt:Ftrac_1305 or rhl:LPU83_pLPU83d0820 or mic:Mic7113_1153 or rga:RGR602_CH00817 or len:LEP3755_10520 or bof:FQV39_14950.
- cAMP + H2O => AMP + H+ in the cytosol. Adenosine 3',5'-Phosphate 5'-Nucleotidohydrolase, Nucleus (EC 3.1.4.17, 3.1.4.53), encoded by psin:CAK95_00995 or fsy:FsymDg_3445 or rxy:Rxyl_0980 or dfe:Dfer_0992.
- GTP => cGMP + PPi + H+ in the cytosol. Guanylate Cyclase, Nucleus (EC 4.6.1.1, 4.6.1.2), encoded by sulr:B649_05835 or lep:Lepto7376_4199 or bcel:BcellWH2_02299 or ter:Tery_3412 or lfs:HFV01_24045 or same:SAMCFNEI73_pA0217 or lbo:LBWT_16550 or oni:Osc7112_5909 or sfd:USDA257_c59470 or mtt:Ftrac_1305 or rhl:LPU83_pLPU83d0820 or mic:Mic7113_1153 or rga:RGR602_CH00817 or len:LEP3755_10520 or bof:FQV39_14950.
- ATP + APS => AppppA + Sulfate + H+ in the cytosol. APS:ATP adenylyltransferase (EC 2.7.7.53), encoded by paeq:R50912_01205 or ocn:CUC15_19120.
- ATP + ADP => Phosphate + H+ + AppppA in the cytosol. ADP:ATP adenylyltransferase (EC 2.7.7.53), encoded by paeq:R50912_01205 or ocn:CUC15_19120.
- 2',3'-Cyclic GMP + H2O <=> Gp + H+ in the cytosol. 2',3'-Cyclic GMP 3'-nucleotidohydrolase (EC 3.1.4.16), encoded by bun:Bun01g_22830.
- H2O + Gp => Phosphate + Guanosine in the cytosol. 3'-nucleotidase (GMP) (EC 3.1.3.6), encoded by bun:Bun01g_22830.
- 2',3'-Cyclic AMP + H2O <=> 3'-AMP + H+ in the cytosol. 2',3'-Cyclic AMP 3'-nucleotidohydrolase (EC 3.1.4.16), encoded by bun:Bun01g_22830.
- H2O + 3'-AMP => Phosphate + Adenosine in the cytosol. 3'-Adenosine monophosphate phosphohydrolase (EC 3.1.3.6), encoded by bun:Bun01g_22830.
- ApppA + H2O => ADP + AMP + H+ in the cytosol. Bis(5'-Adenosyl)-Triphosphatase (EC 3.6.1.29), encoded by kba:A0U89_01885.
- Guanine + PRPP => PPi + H+ + GMP in the cytosol. Diphosphate 5-Phospho-Alpha-D-Ribosyltransferase (EC 2.4.2.22, 2.4.2.7, 2.4.2.8), encoded by bun:Bun01g_08790 or bun:Bun01g_16810 or bcel:BcellWH2_00511 or rhz:RHPLAN_43240.
- ATP + H+ + GMP <=> ADP + GDP in the cytosol. Guanylate Kinase (EC 2.7.4.8), encoded by bun:Bun01g_36970.
- 5-Amino-4-imidazolecarboxyamide + PRPP => AICAR + PPi + H+ in the cytosol. 1-(5'-Phosphoribosyl)-5-Amino-4-Imidazolecarboxamide:Pyrophosphate Phosphoribosyltransferase (EC 2.4.2.7), encoded by bun:Bun01g_08790.
- AICAR + 10-Formyltetrahydrofolate <=> FAICAR + Tetrahydrofolate in the cytosol. 10-Formyltetrahydrofolate:5'-phosphoribosyl-5-amino-4- (EC 2.1.2.3), encoded by bun:Bun01g_13400.
- 10-Formyltetrahydrofolate + GAR <=> H+ + Tetrahydrofolate + N-Formyl-GAR in the cytosol. Phosphoribosylglycinamide Formyltransferase (EC 2.1.2.2), encoded by bth:BT_3360 or bun:Bun01g_28480.
- N-Formyl-GAR + H2O + ATP + L-Glutamine => 5'-Phosphoribosylformylglycinamidine + ADP + Phosphate + L-Glutamate + H+ in the cytosol. Phosphoribosylformylglycinamidine Synthase (EC 6.3.5.3), encoded by bis:DXK01_021205.
- ATP + 5'-Phosphoribosylformylglycinamidine <=> AIR + ADP + Phosphate + H+ in the cytosol. Phosphoribosylformylglycinamidine Cyclo-Ligase (EC 6.3.3.1), encoded by bun:Bun01g_16670.
- FAICAR => H2O + IMP in the cytosol. IMP 1,2-hydrolase (decyclizing) (EC 2.1.2.3, 3.5.4.10), encoded by bun:Bun01g_13400.
- GTP + L-Aspartate + IMP => Adenylosuccinate + Phosphate + GDP + 2 H+ in the cytosol. ADENYLOSUCCINATE-SYNTHASE-RXN (EC 6.3.4.4), encoded by bun:Bun01g_17900.
- Adenylosuccinate <=> AMP + Fumarate in the cytosol. 6-N-(1,2-dicarboxyethyl)AMP AMP-lyase (EC 4.3.2.2), encoded by bis:DXK01_001380.
- SAICAR <=> Fumarate + AICAR in the cytosol. 6-N-(1,2-Dicarboxyethyl)Amp Amp-Lyase (EC 4.3.2.2), encoded by bis:DXK01_001380.
- H2O + NAD + IMP <=> NADH + H+ + XMP in the cytosol. IMP dehydrogenase (EC 1.1.1.205), encoded by gvg:HMPREF0421_20943 or moi:MOVS_07315 or bhf:C3V43_14295 or mig:Metig_1011.
- XMP + H2O => Xanthosine + Phosphate in the cytosol. Xanthosine 5'-Phosphate Phosphohydrolase (EC 3.1.3.5), encoded by dun:FDZ78_08885 or bun:Bun01g_15380 or sala:ESZ53_08050 or bcel:BcellWH2_02041 or bis:DXK01_008870.
- ATP + NH3 + XMP => PPi + AMP + 3 H+ + GMP in the cytosol. Gmp Synthetase (EC 6.3.4.1, 6.3.5.2), encoded by bcel:BcellWH2_04209.
- H2O + ATP + L-Glutamine + XMP => PPi + AMP + L-Glutamate + 3 H+ + GMP in the cytosol. GMP synthase (EC 6.3.5.2), encoded by bcel:BcellWH2_04209.
- Guanine + deoxyribose-1-phosphate => Phosphate + Deoxyguanosine in the cytosol. Deoxyguanosine:orthophosphate ribosyltransferase (EC 2.4.2.1, 2.4.2.4), encoded by bhf:C3V43_14180.
- HYXN + deoxyribose-1-phosphate => Deoxyinosine + Phosphate in the cytosol. Deoxyinosine:orthophosphate ribosyltransferase (EC 2.4.2.1, 2.4.2.4), encoded by bhf:C3V43_14180.
- dITP + H2O => dIMP + PPi + 2 H+ in the cytosol. 2'-Deoxyinosine-5'-triphosphate pyrophosphohydrolase (EC 3.6.1.-, 3.6.1.19), encoded by bun:Bun01g_08050 or bun:Bun01g_36390.
- XTP + H2O => PPi + 2 H+ + XMP in the cytosol. XTP pyrophosphohydrolase (EC 3.6.1.-, 3.6.1.19, 3.6.1.66), encoded by bun:Bun01g_08050 or bun:Bun01g_36390.
- H2O + GTP => PPi + 2 H+ + GMP in the cytosol. GTP diphosphohydrolase (diphosphate-forming) (EC 3.6.1.19, 3.6.1.8), encoded by bun:Bun01g_08050 or bun:Bun01g_36390.
- H2O + ITP => PPi + 2 H+ + IMP in the cytosol. Inosine 5'-triphosphate pyrophosphohydrolase (EC 3.6.1.-, 3.6.1.19, 3.6.1.8), encoded by bun:Bun01g_08050 or bun:Bun01g_36390.
- ADPribose + H2O => AMP + 2 H+ + ribose-5-phosphate in the cytosol. Adp-Ribose Pyrophosphatase (EC 3.6.1.-, 3.6.1.13, 3.6.1.21), encoded by boa:Bovatus_01892.
- ATP + AMP + H+ <=> 2 ADP in the cytosol. Adenylokinase (EC 2.7.4.3), encoded by bun:Bun01g_16800.
- H2O + L-Glutamine + PRPP => 5-Phosphoribosylamine + PPi + L-Glutamate + H+ in the cytosol. Glutamine Ribosylpyrophosphate 5-Phosphate Amidotransferase (EC 2.4.2.14), encoded by bun:Bun01g_20790 or bhl:Bache_2100.
- ATP + Glycine + 5-Phosphoribosylamine => ADP + Phosphate + H+ + GAR in the cytosol. Phosphoribosylglycinamide Synthetase (EC 6.3.4.13), encoded by bhl:Bache_0781.
- 5'-Phosphoribosyl-4-carboxy-5-aminoimidazole + ATP + L-Aspartate => SAICAR + ADP + Phosphate + 2 H+ in the cytosol. Phosphoribosylaminoimidazole-Succinocarboxamide Synthetase (EC 6.3.2.6), encoded by bun:Bun01g_16740.
- 5'-Phosphoribosyl-4-carboxy-5-aminoimidazole => 5-phosphoribosyl-5-carboxyaminoimidazole + H+ in the cytosol. 5-carboxyamino-1-(5-phospho-D-ribosyl)imidazole carboxymutase (EC 5.4.99.18), encoded by bhf:C3V43_08145.
- PRPP + HYXN => PPi + H+ + IMP in the cytosol. Hypoxanthine Phosphoribosyltransferase (EC 2.4.2.8), encoded by bun:Bun01g_16810.
- PRPP + XAN => PPi + H+ + XMP in the cytosol. Xmp:Pyrophosphate Phosphoribosyltransferase (EC 2.4.2.22, 2.4.2.8), encoded by bun:Bun01g_16810 or bcel:BcellWH2_00511 or rhz:RHPLAN_43240.

Subsystem: Purine metabolism